Path2Models BMID000000141632: Streptomycin biosynthesis
Organism: Vibrio fischeri (strain ATCC 700601 / ES114)
7 reactions and 13 genes.
The model assigns no subsystems; reactions are grouped by the KEGG pathway of their KEGG reaction, so a group may be only a fragment of its pathway. Arrows are two-way because the pipeline did not curate directions.

reaction | equation | compartment | EC | gene rule | PMID
MNXR20325_i: dTDP-4-dehydro-6-deoxy-D-glucose 3,5-epimerase | dTDP-4-dehydro-6-deoxy-L-mannose(2-) ⇌ dTDP-4-dehydro-6-deoxy-alpha-D-glucose | intracellular | 5.1.3.13 | rfbC [VF_0168] or MetaCyc_GIWP_167_MONOMER | -
MNXR5009_i: dTDPglucose 4,6-hydro-lyase | H2O + dTDP-4-dehydro-6-deoxy-alpha-D-glucose ⇌ dTDP-alpha-D-glucose | intracellular | 4.2.1.46 | rffG [VF_0166] or VF_RS00915 [VF_0186] or MetaCyc_GIWP_165_MONOMER or MetaCyc_GIWP_168_MONOMER or MetaCyc_GIWP_186_MONOMER or MetaCyc_GIWP_1452_MONOMER | -
MNXR31449_i: dTTP:alpha-D-glucose-1-phosphate thymidylyltransferase | H(+) + diphosphate(3-) + dTDP-alpha-D-glucose ⇌ H(+) + dTTP(3-) + alpha-D-glucose 1-phosphate(2-) | intracellular | 2.7.7.24, 2.7.7.33 | rfbA [VF_0167] or MetaCyc_GIWP_166_MONOMER | -
MNXR53829_i: alpha-D-Glucose 1-phosphate 1,6-phosphomutase | beta-D-glucose 6-phosphate(2-) ⇌ alpha-D-glucose 1-phosphate(2-) | intracellular | 5.4.2.2, 5.4.2.5 | pgm [VF_0816] | -
MNXR19172_i: dTDP-6-deoxy-L-talose:NADP+ 4-oxidoreductase | H(+) + dTDP-4-dehydro-6-deoxy-L-mannose(2-) + NADPH ⇌ NADP(+) + dTDP-6-deoxy-beta-L-mannose | intracellular | 1.1.1.133, 1.1.1.134 | MetaCyc_GIWP_168_MONOMER | -
MNXR60386_i: 1D-myo-inositol-3-phosphate lyase (isomerizing) | beta-D-glucose 6-phosphate(2-) ⇌ 1D-myo-inositol 3-phosphate(2-) | intracellular | 5.5.1.4 | - | -
MNXR3546_i: 1D-myo-Inositol 3-phosphate phosphohydrolase | H2O + 1D-myo-inositol 3-phosphate(2-) ⇌ myo-inositol + phosphate | intracellular | 3.1.3.25 | suhB [VF_0614] or MetaCyc_GIWP_648_MONOMER | -

Genes: suhB, MetaCyc_GIWP_648_MONOMER, rfbC, MetaCyc_GIWP_167_MONOMER, rffG, VF_RS00915, MetaCyc_GIWP_165_MONOMER, MetaCyc_GIWP_168_MONOMER, MetaCyc_GIWP_186_MONOMER, MetaCyc_GIWP_1452_MONOMER, rfbA, MetaCyc_GIWP_166_MONOMER, pgm